GCA_030284685.1 (dienerlab/2026_strain_course): bacterial bioluminescence
Organism: an organism or community that the file does not name
6 reactions and 4 genes.

1. Dodecanoyl-[acyl-carrier-protein] hydrolase, EC 3.1.2.21
   H2O + Dodecanoyl-ACP → H+ + ACP + ddca  (cytosol)
   Genes: JASUZV010000002_1_16 or JASUZV010000003_1_156 or JASUZV010000005_1_31 or JASUZV010000015_1_22

2. fatty-acyl-ACP hydrolase, EC 3.1.2.14
   H2O + Decanoyl-ACP → H+ + ACP + Decanoate  (cytosol)

3. fatty-acyl-ACP hydrolase, EC 3.1.2.14
   H2O + Myristoyl-ACP → H+ + ACP + Myristic acid  (cytosol)

4. fatty-acyl-ACP hydrolase, EC 3.1.2.14
   H2O + Octanoyl-ACP → H+ + ACP + octanoate  (cytosol)

5. fatty-acyl-ACP hydrolase, EC 3.1.2.14
   H2O + Octadecanoyl-ACP → H+ + ACP + ocdca  (cytosol)

6. RXN-9548, EC 3.1.2.14
   H2O + Stearoyl-[acyl-carrier protein] → H+ + ACP + ocdca  (cytosol)